One subsystem of AGORA2 Acinetobacter baumannii AB TG27335, a genome-scale metabolic model of Acinetobacter baumannii AB TG27335, version 2.01: 18 reactions and 25 genes.

1. 3-deoxy-D-arabino-heptulosonate 7-phosphate synthetase, EC 4.1.2.15
   D-Erythrose 4-phosphate + H2O + Phosphoenolpyruvate -> 2-Dehydro-3-deoxy-D-arabino-heptonate 7-phosphate + phosphate  (cytosol)
   Genes: unknown genes and (B783_RS0119180 or B783_RS0109235)
   MetaNetX MNXR1486

2. 3-dehydroquinate synthase, EC 4.2.3.4
   2-Dehydro-3-deoxy-D-arabino-heptonate 7-phosphate -> 3-Dehydroquinate + phosphate  (cytosol)
   Genes: B783_RS0108230
   MetaNetX MNXR1594

3. 3-dehydroquinate dehydratase, irreversible, EC 4.2.1.10
   3-Dehydroquinate -> 3-Dehydroshikimate + H2O  (cytosol)
   Genes: B783_RS0119060 or B783_RS0102835
   MetaNetX MNXR55233

4. 3-Dehydroshikimate hydro-lyase, EC 4.2.1.118
   3-Dehydroshikimate -> Protocatechuate + H2O  (cytosol)
   Genes: B783_RS0119055
   MetaNetX MNXR68718

5. shikimate dehydrogenase, EC 1.1.1.25
   3-Dehydroshikimate + H+ + NADPH <-> NADP+ + Shikimate  (cytosol)
   Genes: B783_RS0107215
   MetaNetX MNXR55917

6. shikimate kinase, EC 2.7.1.71
   ATP + Shikimate -> ADP + H+ + Shikimate 5-phosphate  (cytosol)
   Genes: 1221286.3.1545_1.peg
   MetaNetX MNXR4842

7. 3-phosphoshikimate 1-carboxyvinyltransferase, EC 2.5.1.19
   Phosphoenolpyruvate + Shikimate 5-phosphate <-> 5-O-(1-Carboxyvinyl)-3-phosphoshikimate + phosphate  (cytosol)
   Genes: 1221286.3.227_23_6.peg
   MetaNetX MNXR4464

8. chorismate synthase, EC 4.2.3.5
   5-O-(1-Carboxyvinyl)-3-phosphoshikimate -> chorismate + phosphate  (cytosol)
   Genes: 1221286.3.1782_9.peg
   MetaNetX MNXR1160

9. chorismate mutase, EC 5.4.99.5
   chorismate -> Prephenate  (cytosol)
   Genes: 1221286.3.226_10_13.peg
   MetaNetX MNXR1159

10. L-arogenate:2-oxoglutarate aminotransferase, EC 2.6.1.57
   L-Arogenate + Oxaloacetate <-> L-aspartate + Prephenate  (cytosol)
   Genes: 1221286.3.1618_21.peg or 1221286.3.207_21.peg or 1221286.3.2464_21.peg or 1221286.3.2479_21.peg or 1221286.3.2589_21.peg or 1221286.3.2656_21.peg or 1221286.3.2910_16.peg or 1221286.3.3273_20.peg or 1221286.3.533_21.peg
   MetaNetX MNXR8691

11. prephenate dehydratase, EC 4.2.1.51
   H+ + Prephenate -> CO2 + H2O + keto-phenylpyruvate  (cytosol)
   Genes: 1221286.3.226_10_13.peg
   MetaNetX MNXR4404

12. Phenylalanine Transaminase, EC 2.6.1.1, 2.6.1.42, 2.6.1.5, 2.6.1.57, 2.6.1.58, 2.6.1.9
   2-Oxoglutarate + L-phenylalanine <-> L-glutamate + keto-phenylpyruvate  (cytosol)
   Genes: 1221286.3.1618_21.peg or 1221286.3.207_21.peg or 1221286.3.2464_21.peg or 1221286.3.2479_21.peg or 1221286.3.2589_21.peg or 1221286.3.2656_21.peg or 1221286.3.2910_16.peg or 1221286.3.3273_20.peg or 1221286.3.533_21.peg
   Rhea 25155; KEGG R00694; MetaNetX MNXR102631

13. Phenylpyruvate:Oxygen Oxidoreductase (Hydroxylating, Decarboxylating), EC 1.13.11.27
   O2 + keto-phenylpyruvate -> 2-Hydroxyphenylacetate + CO2  (cytosol)
   Genes: B783_RS0113700
   Rhea 31110; KEGG R01372; MetaNetX MNXR103126

14. Quinate:pyrroloquinoline-quinone 5-oxidoreductase, EC 1.1.99.25
   Pyrroloquinoline-quinone + Quinate -> 3-Dehydroquinate + Reduced pyrroloquinoline-quinone  (cytosol)
   Genes: B783_RS0106545 or B783_RS0119045
   MetaNetX MNXR84091

15. Phenylacetaldehyde:NAD+ Oxidoreductase Phenylalanine Metabolism Styrene Degradation, EC 1.2.1.5
   H2O + NAD+ + phenylacetaldehyde -> 2 H+ + NADH + phenylacetate  (cytosol)
   Genes: B783_RS0118910
   MetaNetX MNXR652

16. Phenylacetate Coenzyme A Ligase, EC 6.2.1.30
   ATP + CoA + phenylacetate -> AMP + phenylacetyl-CoA(4-) + Diphosphate  (cytosol)
   Genes: B783_RS0112320
   Rhea 20959; KEGG R02539; MetaNetX MNXR102315

17. predicted multicomponent oxygenase/reductase subunit for phenylacetic acid degradation, EC 1.14.13.149
   H2O + O2 + phenylacetyl-CoA(4-) -> cis-dihydrodiol derivative of phenylacetyl-CoA  (cytosol)

18. Beta-ketoadipyl-CoA thiolase, EC 2.3.1.16
   CoA + cis-dihydrodiol derivative of phenylacetyl-CoA + H2O -> Acetyl-CoA + 3-hydroxyadipyl-CoA  (cytosol)

Genes: 1221286.3.226_10_13.peg, 1221286.3.1782_9.peg, B783_RS0119180, B783_RS0109235, B783_RS0108230, B783_RS0119060, B783_RS0102835, B783_RS0119055, 1221286.3.1618_21.peg, 1221286.3.207_21.peg, 1221286.3.2464_21.peg, 1221286.3.2479_21.peg, 1221286.3.2589_21.peg, 1221286.3.2656_21.peg, 1221286.3.2910_16.peg, 1221286.3.3273_20.peg, 1221286.3.533_21.peg, B783_RS0112320, B783_RS0113700, 1221286.3.227_23_6.peg, B783_RS0106545, B783_RS0119045, B783_RS0107215, 1221286.3.1545_1.peg, B783_RS0118910

Subsystem: Phenylalanine metabolism